One subsystem of EMBL GEMs Schlesneria paludicola DSM 18645, a genome-scale metabolic model of Schlesneria paludicola DSM 18645: 3 reactions and 1 gene.
The model file names no subsystems; reactions are grouped by the subsystem or pathway that their identifiers have in BiGG, VMH, KEGG or MetaCyc, so a group may be only a fragment of its pathway.

1. FMN reductase  NADPH dependent
   FMN + H+ + Nicotinamide adenine dinucleotide phosphate - reduced => Nicotinamide adenine dinucleotide phosphate + Flavin mononucleotide reduced  (cytosol)

2. Menauinol oxidase  72 protons
   4 H+ [cytosol] + 0.5 O2 [cytosol] + Menaquinol 7 [cytosol] => H2O [cytosol] + 4 H+ [extracellular space] + Menaquinone 7 [cytosol]

3. NADH dehydrogenase  Menaquinone 7  no proton
   H+ + Nicotinamide adenine dinucleotide - reduced + Menaquinone 7 => Nicotinamide adenine dinucleotide + Menaquinol 7  (cytosol)
   Genes: WP_010584842.1

Subsystem: Membrane bioenergetics